One subsystem of KBase model GCF_000196295.1, a genome-scale metabolic model of Neisseria lactamica 020-06: 32 reactions and 22 genes.
The model file names no subsystems; reactions are grouped by the subsystem or pathway that their identifiers have in BiGG, VMH, KEGG or MetaCyc, so a group may be only a fragment of its pathway.

1. L-methionine R-oxide transport via ABC system
   H2O [cytosol] + ATP [cytosol] + L-methionine R-oxide [extracellular space] -> ADP [cytosol] + Phosphate [cytosol] + H+ [cytosol] + L-methionine R-oxide [cytosol]
   Genes: NLA_RS09785 and NLA_RS09775

2. Lead (Pb+2) ABC transporter
   H2O [cytosol] + ATP [cytosol] + Pb [cytosol] -> ADP [cytosol] + Phosphate [cytosol] + H+ [cytosol] + Pb [extracellular space]
   Genes: NLA_RS06015

3. phosphate ABC transporter permease protein
   PPi [cytosol] + H+ [cytosol] -> PPi [extracellular space] + H+ [extracellular space]
   Genes: NLA_RS02295

4. salicin transport via PEP:Pyr PTS
   Phosphoenolpyruvate [cytosol] + Salicin [extracellular space] <-> Pyruvate [cytosol] + Salicin-6P [cytosol]
   Genes: NLA_RS01495

5. Ammonia transport via diffusion
   NH3 [extracellular space] <-> NH3 [cytosol]
   Genes: NLA_RS08390

6. cytochrome oxidase bo3 (ubiquinol-8: 2.5 protons)
   0.5 O2 [cytosol] + 2.5 H+ [cytosol] + Ubiquinol-8 [cytosol] -> H2O [cytosol] + 2.5 H+ [extracellular space] + Ubiquinone-8 [cytosol]
   Genes: NLA_RS06855 or (NLA_RS01450 and NLA_RS01445)

7. Hexadecanoate transport via proton symport
   H+ [extracellular space] + Palmitate [extracellular space] <-> H+ [cytosol] + Palmitate [cytosol]
   Genes: NLA_RS00225

8. Xanthine ion-coupled transport, EC 2.A.40.-.-
   H+ [extracellular space] + XAN [extracellular space] <-> H+ [cytosol] + XAN [cytosol]
   Genes: NLA_RS06955

9. glycine reversible transport via sodium symport
   Glycine [extracellular space] + Na+ [extracellular space] <-> Glycine [cytosol] + Na+ [cytosol]
   Genes: NLA_RS03375

10. Mg2+-importing ATPase, EC 3.6.3.2, 7.2.2.m
   H2O [cytosol] + ATP [cytosol] + Mg [extracellular space] -> ADP [cytosol] + Phosphate [cytosol] + H+ [cytosol] + Mg [cytosol]

11. Na+/malate symporter
   L-Malate [extracellular space] + Na+ [extracellular space] <-> L-Malate [cytosol] + Na+ [cytosol]
   Genes: NLA_RS03515

12. Maltose permease MAL31, EC 2.A.56.-.-
   H+ [extracellular space] + L-Malate [extracellular space] <-> H+ [cytosol] + L-Malate [cytosol]
   Genes: NLA_RS03515

13. Inorganic phosphate transporter, EC 2.A.20.-.-
   Phosphate [extracellular space] + H+ [extracellular space] <-> Phosphate [cytosol] + H+ [cytosol]
   Genes: NLA_RS02295

14. Alanine-Sodium symporter
   L-Alanine [extracellular space] + Na+ [extracellular space] <-> L-Alanine [cytosol] + Na+ [cytosol]
   Genes: NLA_RS00815

15. ZN2t4
   Zn2+ [cytosol] + H+ [extracellular space] + K+ [extracellular space] <-> Zn2+ [extracellular space] + H+ [cytosol] + K+ [cytosol]
   Genes: NLA_RS08360

16. L-tryptophan transport in via proton symport, EC 2.A.3.1.-
   L-Tryptophan [extracellular space] + H+ [extracellular space] <-> L-Tryptophan [cytosol] + H+ [cytosol]
   Genes: NLA_RS01825

17. Tetradecanoate transport via proton symport
   H+ [extracellular space] + Myristic acid [extracellular space] <-> H+ [cytosol] + Myristic acid [cytosol]
   Genes: NLA_RS00225

18. L-methionine S-oxide transport via ABC system
   H2O [cytosol] + ATP [cytosol] + L-Methionine S-oxide [extracellular space] -> ADP [cytosol] + Phosphate [cytosol] + H+ [cytosol] + L-Methionine S-oxide [cytosol]
   Genes: NLA_RS09785 and NLA_RS09775

19. chlorideion transport out via diffusion
   Cl- [cytosol] <-> Cl- [extracellular space]
   Genes: NLA_RS10070

20. Transport of a-ketoglutarate, extracellular, EC 2.A.1.6.-
   2-Oxoglutarate [extracellular space] + H+ [extracellular space] <-> 2-Oxoglutarate [cytosol] + H+ [cytosol]
   Genes: NLA_RS03515

21. nitrate-transporting ATPase, EC 3.6.3.26, 7.3.2.e
   H2O [cytosol] + ATP [cytosol] + Nitrate [extracellular space] -> ADP [cytosol] + Phosphate [cytosol] + H+ [cytosol] + Nitrate [cytosol]
   Genes: NLA_RS08700

22. cadminum transport out via antiport
   H+ [extracellular space] + K+ [extracellular space] + Cd2+ [cytosol] <-> H+ [cytosol] + K+ [cytosol] + Cd2+ [extracellular space]
   Genes: NLA_RS08360

23. Hypoxanthine ion-coupled transport
   H+ [extracellular space] + HYXN [extracellular space] <-> H+ [cytosol] + HYXN [cytosol]
   Genes: NLA_RS02545

24. O2 transport via diffusion
   O2 [extracellular space] <-> O2 [cytosol]

25. choline transport via proton symport
   H+ [extracellular space] + Choline [extracellular space] <-> H+ [cytosol] + Choline [cytosol]
   Genes: NLA_RS05765

26. Uracil permease, EC 2.A.40.-.-
   H+ [extracellular space] + Uracil [extracellular space] <-> H+ [cytosol] + Uracil [cytosol]
   Genes: NLA_RS05965

27. Octadecanoate transport via proton symport
   H+ [extracellular space] + ocdca [extracellular space] <-> H+ [cytosol] + ocdca [cytosol]
   Genes: NLA_RS00225

28. CO2 transporter via diffusion
   CO2 [extracellular space] <-> CO2 [cytosol]

29. cobalt transport in/out via permease (no H+)
   Co2+ [extracellular space] -> Co2+ [cytosol]

30. transport of 4-hydroxybenzyl alcohol [extraorganism-cytosol](passive)
   4-Hydroxy-benzylalcohol [cytosol] -> 4-Hydroxy-benzylalcohol [extracellular space]

31. Copper transport via ABC system
   H2O [cytosol] + ATP [cytosol] + Cu2+ [extracellular space] -> ADP [cytosol] + Phosphate [cytosol] + Cu2+ [cytosol] + H+ [cytosol]
   Genes: NLA_RS05585 and NLA_RS06015

32. Copper-transporting ATPase, EC 3.6.3.-, 3.6.3.4, 3.A.3.-.-
   H2O [cytosol] + ATP [cytosol] + Cu2+ [cytosol] -> ADP [cytosol] + Phosphate [cytosol] + Cu2+ [extracellular space] + H+ [cytosol]
   Genes: NLA_RS05585 and NLA_RS06015

Subsystem: Transport